A KEGG organism pathway
Organism: Brucella suis bv. 3 (Prokaryotes > Bacteria > Alphaproteobacteria > Brucella)
The steps and any description are KEGG's general ones. This genome's genes are matched to them by orthology.

Reaction sequence 1
(1) Pantothenate => D-4'-Phosphopantothenate. ATP + Pantothenate <=> ADP + D-4'-Phosphopantothenate (R03018, EC 2.7.1.33). Catalysed by type I pantothenate kinase: coaA (DK67_279).
(2) D-4'-Phosphopantothenate => (R)-4'-Phosphopantothenoyl-L-cysteine. CTP + D-4'-Phosphopantothenate + L-Cysteine <=> CMP + Diphosphate + (R)-4'-Phosphopantothenoyl-L-cysteine (R04231, EC 6.3.2.5). Catalysed by phosphopantothenoylcysteine decarboxylase / phosphopantothenate---cysteine ligase: coaBC (DK67_3009).
(3) (R)-4'-Phosphopantothenoyl-L-cysteine => Pantetheine 4'-phosphate. (R)-4'-Phosphopantothenoyl-L-cysteine <=> Pantetheine 4'-phosphate + CO2 (R03269, EC 4.1.1.36). Catalysed by phosphopantothenoylcysteine decarboxylase / phosphopantothenate---cysteine ligase: coaBC.
(4) Pantetheine 4'-phosphate <=> Dephospho-CoA. ATP + Pantetheine 4'-phosphate <=> Diphosphate + Dephospho-CoA (R03035, EC 2.7.7.3). Catalysed by pantetheine-phosphate adenylyltransferase: coaD (DK67_1190).
(5) Dephospho-CoA => CoA. ATP + Dephospho-CoA <=> ADP + CoA (R00130, EC 2.7.1.24). Catalysed by dephospho-CoA kinase: coaE (DK67_296).

Reaction sequence 2
(1) Uracil <=> 5,6-Dihydrouracil. 5,6-Dihydrouracil + NAD+ <=> Uracil + NADH + H+ (R00977, EC 1.3.1.1). Catalysed by dihydropyrimidine dehydrogenase (NAD+) subunit PreT: DK67_1229; dihydropyrimidine dehydrogenase (NAD+) subunit PreA: DK67_1228.
(2) 5,6-Dihydrouracil => 3-Ureidopropionate. 5,6-Dihydrouracil + H2O <=> 3-Ureidopropionate (R02269, EC 3.5.2.2). Catalysed by dihydropyrimidinase: hydA (DK67_1224).
(3) 3-Ureidopropionate => beta-Alanine. 3-Ureidopropionate + H2O <=> beta-Alanine + CO2 + Ammonia (R00905, EC 3.5.1.6). Catalysed by beta-ureidopropionase / N-carbamoyl-L-amino-acid hydrolase: DK67_1225.
(4) New starting compound: Thymine => (R)-5,6-Dihydrothymine. (R)-5,6-Dihydrothymine + NAD+ <=> Thymine + NADH + H+ (R11026, EC 1.3.1.1). Catalysed by dihydropyrimidine dehydrogenase (NAD+) subunit PreT: DK67_1229; dihydropyrimidine dehydrogenase (NAD+) subunit PreA: DK67_1228.
(5) (R)-5,6-Dihydrothymine => (R)-3-Ureidoisobutyrate. (R)-5,6-Dihydrothymine + H2O <=> (R)-3-Ureidoisobutyrate (R03055, EC 3.5.2.2). Catalysed by dihydropyrimidinase: hydA.
(6) (R)-3-Ureidoisobutyrate => (R)-3-Amino-2-methylpropanoate. (R)-3-Ureidoisobutyrate + H2O <=> (R)-3-Amino-2-methylpropanoate + CO2 + Ammonia (R04666, EC 3.5.1.6). Catalysed by beta-ureidopropionase / N-carbamoyl-L-amino-acid hydrolase: DK67_1225.

Reaction sequence 3 (genes listed for only part of it)
(1) L-Valine <=> 3-Methyl-2-oxobutanoic acid. L-Valine + 2-Oxoglutarate <=> 3-Methyl-2-oxobutanoic acid + L-Glutamate (R01214, EC 2.6.1.42). Catalysed by branched-chain amino acid aminotransferase: DK67_2638.
(2) 3-Methyl-2-oxobutanoic acid => 2-Dehydropantoate. 5,10-Methylenetetrahydrofolate + 3-Methyl-2-oxobutanoic acid + H2O <=> Tetrahydrofolate + 2-Dehydropantoate (R01226, EC 2.1.2.11). Catalysed by 3-methyl-2-oxobutanoate hydroxymethyltransferase: panB (DK67_1272).
(3) 2-Dehydropantoate <=> (R)-Pantoate. Reaction R02472. No gene is listed for this step.
(4) New starting compound: L-Aspartate => beta-Alanine. Reaction R00489. No gene is listed for this step.
(5) (R)-Pantoate + beta-Alanine => Pantothenate. ATP + (R)-Pantoate + beta-Alanine <=> AMP + Diphosphate + Pantothenate (R02473, EC 6.3.2.1). Catalysed by pantoate--beta-alanine ligase: panC (DK67_1271).

Further reactions
* 3-Aminopropanal => beta-Alanine. 3-Aminopropanal + NAD+ + H2O <=> beta-Alanine + NADH + H+ (R00904, EC 1.2.1.3). Catalysed by aldehyde dehydrogenase (NAD+): aldA (DK67_2642), DK67_2965.
* Pantetheine 4'-phosphate <=> Dephospho-CoA. Dephospho-CoA + H2O <=> Pantetheine 4'-phosphate + AMP (R03036, EC 3.6.1.9). Catalysed by nucleoside triphosphate diphosphatase: DK67_1961.
* CoA + Apo-[acyl-carrier protein] => Acyl-carrier protein + Adenosine 3',5'-bisphosphate. CoA + Apo-[acyl-carrier protein] <=> Adenosine 3',5'-bisphosphate + Acyl-carrier protein (R01625, EC 2.7.8.7). Catalysed by holo-[acyl-carrier protein] synthase: acpS (DK67_1577); enterobactin synthetase component D / holo-[acyl-carrier protein] synthase: DK67_2046.
* Pyruvate => (S)-2-Acetolactate. (S)-2-Acetolactate + CO2 <=> 2 Pyruvate (R00226, EC 2.2.1.6). Catalysed by acetolactate synthase I/II/III large subunit: DK67_2897, ilvB (DK67_915); acetolactate synthase I/III small subunit: ilvN (DK67_916).
* (S)-2-Acetolactate => (R)-2,3-Dihydroxy-3-methylbutanoate. (R)-2,3-Dihydroxy-3-methylbutanoate + NADP+ <=> (S)-2-Acetolactate + NADPH + H+ (R04439, EC 1.1.1.86). Catalysed by ketol-acid reductoisomerase: ilvC (DK67_922).
* (R)-2,3-Dihydroxy-3-methylbutanoate => 3-Methyl-2-oxobutanoic acid. (R)-2,3-Dihydroxy-3-methylbutanoate <=> 3-Methyl-2-oxobutanoic acid + H2O (R04441, EC 4.2.1.9). Catalysed by dihydroxy-acid dehydratase: ilvD (DK67_95).
* Pantetheine => Pantetheine 4'-phosphate. ATP + Pantetheine <=> ADP + Pantetheine 4'-phosphate (R02971, EC 2.7.1.33). Catalysed by type I pantothenate kinase: coaA.
* N-((R)-Pantothenoyl)-L-cysteine => (R)-4'-Phosphopantothenoyl-L-cysteine. ATP + N-((R)-Pantothenoyl)-L-cysteine <=> ADP + (R)-4'-Phosphopantothenoyl-L-cysteine (R04391, EC 2.7.1.33). Catalysed by type I pantothenate kinase: coaA.

Name of this pathway: Pantothenate and CoA biosynthesis - Brucella suis bv. 3
KEGG pathway bsz00770
Class: Metabolism > Metabolism of cofactors and vitamins

Modules complete in this genome
* Valine/isoleucine biosynthesis, pyruvate => valine / 2-oxobutanoate => isoleucine (M00019)
* Pyrimidine degradation, uracil => beta-alanine, thymine => 3-aminoisobutanoate (M00046)
* Coenzyme A biosynthesis, pantothenate => CoA (M00120)
